GCF_000154205.1_ASM15420v1_genomic (zimmmermann-kogadeeva-group/GEMsembler): 2-oxoisovalerate decarboxylation to isobutanoyl-CoA
Organism: an organism or community that the file does not name
7 reactions and 3 genes.

1. pyruvate:NAD+ 2-oxidoreductase (CoA-acetylating) (rxn00154_c0), EC 1.8.1.4, 1.6.4.3
   Pyruvate + NAD + CoA -> CO2 + NADH + Acetyl-CoA  (cytosol)
   Genes: NZ_DS362235.1_36051_37400

2. glycine synthase (rxn00908_c0), EC 1.4.4.2
   NAD + Glycine + Tetrahydrofolate -> CO2 + NADH + NH3 + 5-10-Methylenetetrahydrofolate  (cytosol)
   Genes: NZ_DS362244.1_179315_176484 or NZ_DS362235.1_36051_37400 or NZ_DS362241.1_138095_137010

3. Dihydrolipoamide:NAD+ oxidoreductase (rxn01241_c0), EC 1.8.1.4, 1.6.4.3
   NAD + Dihydrolipoamide <-> H+ + NADH + Lipoamide  (cytosol)
   Genes: NZ_DS362235.1_36051_37400

4. 2-oxoadipate dehydrogenase complex (rxn01418_c0), EC 1.8.1.4, 1.6.4.3
   H+ + NAD + CoA + 2-Oxoadipate -> CO2 + NADH + Glutaryl-CoA  (cytosol)
   Genes: NZ_DS362235.1_36051_37400

5. dihydrolipoylprotein:NAD+ oxidoreductase (rxn06493_c0), EC 1.8.1.4, 1.6.4.3
   NAD + Dihydrolipolprotein <-> H+ + NADH + Lipoylprotein  (cytosol)
   Genes: NZ_DS362235.1_36051_37400

6. 2-Oxoglutarate dehydrogenase complex (rxn08094_c0), EC 1.8.1.4, 1.6.4.3
   NAD + 2-Oxoglutarate + CoA -> CO2 + NADH + Succinyl-CoA  (cytosol)
   Genes: NZ_DS362235.1_36051_37400

7. enzyme N6-(dihydrolipoyl)lysine:NAD+ oxidoreductase (rxn15694_c0), EC 1.8.1.4, 1.6.4.3
   NAD + Dihydrolipoamide-E <-> H+ + NADH + Enzyme N6-(lipoyl)lysine  (cytosol)
   Genes: NZ_DS362235.1_36051_37400